# Bacterial secretion system - Escherichia coli O25b:K100:H4-ST131 EC958 (UPEC)
KEGG pathway ecos03070
Organism: Escherichia coli O25b:K100:H4-ST131 EC958 (UPEC) (Prokaryotes > Bacteria > Enterobacteria > Escherichia)
The steps and any description are KEGG's general ones. This genome's genes are matched to them by orthology.
Class: Environmental Information Processing > Membrane transport

Gram-negative bacteria secrete a wide range of proteins whose functions include biogenesis of organelles, such as pilli and flagella, nutrient acquisition, virulence, and efflux of drugs and other toxins. Six distinct secretion systems have been shown to mediate protein export through the inner and outer membranes of Gram-negative bacteria. These pathways are highly conserved throughout the Gram-negative bacterial species. In Gram-positive bacteria, secreted proteins are commonly translocated across the single membrane by the Sec pathway or the two-arginine (Tat) pathway.

## Genes
tolC (EC958_3438): outer membrane protein TolC [K12340]
gspD (EC958_3353): hypothetical type II secretion protein GspD [K02453]
yheF (EC958_3718): probable general secretion pathway protein D [K02453]
gspC (EC958_3354): hypothetical type II secretion protein GspC [K02452]
yheE (EC958_3717): probable general secretion pathway protein C [K02452]
gspF (EC958_3351): hypothetical type II secretion protein GspF [K02455]
hofF (EC958_3720): putative general secretion pathway protein F [K02455]
gspG (EC958_3350): hypothetical type II secretion protein GspG [K02456]
hofG (EC958_3721): putative general secretion pathway protein G [K02456]
gspH (EC958_3349): hypothetical type II secretion protein GspH [K02457]
hofH (EC958_3722): putative general secretion pathway protein H [K02457]
gspI (EC958_3348): hypothetical type II secretion protein GspI [K02458]
yheH (EC958_3723): probable general secretion pathway protein I [K02458]
gspJ (EC958_3347): hypothetical type II secretion protein GspJ [K02459]
yheI (EC958_3724): probable general secretion pathway protein J [K02459]
gspK (EC958_3346): hypothetical protein [K02460]
yheJ (EC958_3725): probable general secretion pathway protein K [K02460]
gspL (EC958_3345): hypothetical type II secretion protein GspL [K02461]
yheK (EC958_3726): probable general secretion pathway protein L [K02461]
gspM (EC958_3344): putative secretion pathway protein [K02462]
pshM (EC958_3727): putative general secretion pathway protein M [K02462]
gspE (EC958_3352): hypothetical type II secretion protein GspE [K02454; EC 7.4.2.8]
yheG (EC958_3719): probable general secretion pathway protein E [K02454; EC 7.4.2.8]
hofD-1 (EC958_3728): type 4 prepilin-like proteins leader peptide processing enzyme [K02464; EC 3.4.23.43, 2.1.1.-]
hofD-2 (EC958_3729): type 4 prepilin-like proteins leader peptide processing enzyme [K02464; EC 3.4.23.43, 2.1.1.-]
secD (EC958_0546): protein-export membrane protein SecD [K03072]
secF (EC958_0547): protein-export membrane protein SecF [K03074]
secE (EC958_5092): preprotein translocase subunit SecE [K03073]
secG (EC958_3575): protein-export membrane protein SecG [K03075]
secY (EC958_3693): putative ATPase subunit of translocase [K03076]
yajC (EC958_0545): hypothetical protein [K03210]
yidC (EC958_4179): Membrane protein insertase YidC [K03217]
secA (EC958_0239): preprotein translocase SecA [K03070; EC 7.4.2.8]
secM (EC958_0238): secretion monitor SecM [K13301]
ftsY (EC958_3858): cell division protein FtsY [K03110]
secB (EC958_4017): protein-export protein SecB [K03071]
EC958_2912: signal recognition particle protein [K03106; EC 3.6.5.4]
tatA (EC958_4318): sec-independent twin-arginine translocase subunit TatA [K03116]
tatB (EC958_4319): sec-independent protein twin-arginine translocase subunit TatB [K03117]
tatC (EC958_4320): sec-independent protein twin-arginine translocase subunit TatC [K03118]
EC958_0745: hypothetical protein [K03425]
EC958_3091: hypothetical protein [K11904]
EC958_3095: hypothetical protein [K11904]
EC958_3099: hypothetical protein [K11904]
EC958_5036: secreted protein hcp [K11903]
EC958_5041: hypothetical protein [K11906]
EC958_5157: putative membrane protein [K11891]
EC958_3104: hypothetical protein [K11891]
EC958_5034: hypothetical protein [K11892]
EC958_5037: hypothetical protein [K11907]

## Compounds on the reference map, across all species
ATP
